One subsystem of Path2Models BMID000000140605, a genome-scale metabolic model of Legionella pneumophila (strain Paris): 9 reactions and 3 genes.
The model assigns no subsystems; reactions are grouped by the KEGG pathway of their KEGG reaction, so a group may be only a fragment of its pathway. Arrows are two-way because the pipeline did not curate directions.

- pyruvate + 3-methylsalicylaldehyde <=> H2O + 2-Hydroxy-3-methylbenzalpyruvate in the intracellular. R06913 (EC 4.2.1.-), encoded by lpp0425.
- pyruvate + 4-hydroxymethylsalicylaldehyde <=> H2O + 2-Hydroxy-4-hydroxymethylbenzalpyruvate in the intracellular. R06934 (EC 4.2.1.-), encoded by lpp0425.
- pyruvate + 3-Formylsalicylic acid <=> H2O + 2-Hydroxy-3-carboxybenzalpyruvate in the intracellular. R06923 (EC 4.2.1.-), encoded by lpp0425.
- H2O + 3-methylsalicylaldehyde + NAD(+) <=> H(+) + H(+) + NADH(2-) + 3-methylsalicylate in the intracellular. R06914 (EC 1.2.1.-), encoded by lpp2205.
- H(+) + NADH(2-) + 1-naphthaldehyde <=> (1-naphthyl)methanol + NAD(+) in the intracellular. 1-hydroxymethylnaphthalene:NAD+ oxidoreductase (EC 1.1.1.1), encoded by lpp2558.
- H(+) + NADH(2-) + 2-naphthaldehyde <=> (2-naphthyl)methanol + NAD(+) in the intracellular. (2-naphthyl)methanol:NAD+ oxidoreductase (EC 1.1.1.1, 1.1.1.90), encoded by lpp2558.
- H2O + 2-naphthaldehyde + NAD(+) <=> H(+) + H(+) + NADH(2-) + 2-naphthoate in the intracellular. R06928 (EC 1.2.1.-), encoded by lpp2205.
- H2O + 4-hydroxymethylsalicylaldehyde + NAD(+) <=> H(+) + H(+) + NADH(2-) + 4-Hydroxymethylsalicylate in the intracellular. R06935 (EC 1.2.1.-), encoded by lpp2205.
- H2O + 1-naphthaldehyde + NAD(+) <=> H(+) + H(+) + NADH(2-) + 1-naphthoate in the intracellular. R06918 (EC 1.2.1.-), encoded by lpp2205.

Genes: lpp2205, lpp0425, lpp2558

Subsystem: Naphthalene degradation